One subsystem of Model Exported from COBRA Toolbox (EnuhBlaise/Halomonas-elongata-Genome-Scale-Model), a genome-scale metabolic model of Halomonas: 123 reactions and 125 genes.
The model file names no subsystems; reactions are grouped by the subsystem or pathway that their identifiers have in BiGG, VMH, KEGG or MetaCyc, so a group may be only a fragment of its pathway.

- L-Glutamine + Chorismate -> L-Glutamate + 4-amino-4-deoxychorismate in the unknownCompartment1. 4-amino-4-deoxychorismate synthase (EC 2.6.1.85), encoded by fig_2745_489_peg_2321 or (fig_2745_489_peg_2321 and fig_2745_489_peg_3848).
- 4-amino-4-deoxychorismate -> H+ + Pyruvate + 4-Aminobenzoate in the unknownCompartment1. 4-aminobenzoate synthase (EC 4.1.3.38), encoded by fig_2745_489_peg_3385 or fig_2745_489_peg_3386.
- H+ + Pyruvate + Glyceraldehyde 3-phosphate -> CO2 + 1-deoxy-D-xylulose 5-phosphate in the unknownCompartment1. 1-deoxy-D-xylulose 5-phosphate synthase (EC 2.2.1.7), encoded by fig_2745_489_peg_806.
- H+ + Nicotinamide adenine dinucleotide phosphate - reduced + 1-deoxy-D-xylulose 5-phosphate -> Nicotinamide adenine dinucleotide phosphate + 2-C-methyl-D-erythritol 4-phosphate in the unknownCompartment1. 1-deoxy-D-xylulose reductoisomerase (EC 1.1.1.267), encoded by fig_2745_489_peg_3140.
- H+ + CTP + 2-C-methyl-D-erythritol 4-phosphate -> Diphosphate + 4-(cytidine 5'-diphospho)-2-C-methyl-D-erythritol in the unknownCompartment1. 2-C-methyl-D-erythritol 4-phosphate cytidylyltransferase (EC 2.7.7.60), encoded by fig_2745_489_peg_709.
- ATP + 4-(cytidine 5'-diphospho)-2-C-methyl-D-erythritol -> ADP + H+ + 2-phospho-4-(cytidine 5'-diphospho)-2-C-methyl-D-erythritol in the unknownCompartment1. 4-(cytidine 5'-diphospho)-2-C-methyl-D-erythritol kinase (EC 2.7.1.148), encoded by fig_2745_489_peg_1492.
- 2-phospho-4-(cytidine 5'-diphospho)-2-C-methyl-D-erythritol -> CMP + 2-C-methyl-D-erythritol 2,4-cyclodiphosphate in the unknownCompartment1. 2-C-methyl-D-erythritol 2,4-cyclodiphosphate synthase (EC 4.6.1.12), encoded by fig_2745_489_peg_710.
- Nicotinamide adenine dinucleotide + O-Phospho-4-hydroxy-L-threonine + 1-deoxy-D-xylulose 5-phosphate -> Phosphate + 2 H2O + H+ + Nicotinamide adenine dinucleotide - reduced + CO2 + Pyridoxine 5'-phosphate in the unknownCompartment1. Pyridoxine 5'-phosphate synthase, encoded by fig_2745_489_peg_3223 and fig_2745_489_peg_3584.
- O2 + Pyridoxine 5'-phosphate -> Hydrogen peroxide + Pyridoxal 5'-phosphate in the unknownCompartment1. Pyridoxine 5'-phosphate oxidase (EC 1.4.3.5), encoded by fig_2745_489_peg_2046 or fig_2745_489_peg_319.
- D-Alanine + Pyridoxal 5'-phosphate -> Pyruvate + Pyridoxamine 5'-phosphate in the unknownCompartment1. D-alanine transaminase, encoded by fig_2745_489_peg_727.
- H2O + O2 + Pyridoxamine 5'-phosphate -> Hydrogen peroxide + Ammonium + Pyridoxal 5'-phosphate in the unknownCompartment1. Pyridoxamine 5'-phosphate oxidase (EC 1.4.3.5), encoded by fig_2745_489_peg_2046 or fig_2745_489_peg_319.
- L-Alanine + Pyridoxal 5'-phosphate -> Pyruvate + Pyridoxamine 5'-phosphate in the unknownCompartment1. Alanine transaminase, encoded by fig_2745_489_peg_727.
- H2O + Pyridoxal 5'-phosphate -> Phosphate + Pyridoxal in the unknownCompartment1. Pyridoxal 5-phosphate phosphatase (EC 3.1.3.74), encoded by fig_2745_489_peg_1325.
- ATP + Pyridoxal -> ADP + H+ + Pyridoxal 5'-phosphate in the unknownCompartment1. Pyridoxal kinase (EC 2.7.1.35), no gene assigned.
- ATP + L-Cysteine + 1-deoxy-D-xylulose 5-phosphate + L-Tyrosine -> H2O + H+ + AMP + Diphosphate + CO2 + L-Alanine + 4-Methyl-5-(2-phosphoethyl)-thiazole + 4-Hydroxy-benzyl alcohol in the unknownCompartment1. Thiazole phosphate synthesis, encoded by fig_2745_489_peg_2869 or fig_2745_489_peg_314 or fig_2745_489_peg_554 or fig_2745_489_peg_744 or (fig_2745_489_peg_1485 and fig_2745_489_peg_285) or (fig_2745_489_peg_285 and fig_2745_489_peg_2869) or (fig_2745_489_peg_1485 and fig_2745_489_peg_285 and fig_2745_489_peg_2869) or (fig_2745_489_peg_2313 and fig_2745_489_peg_2447 and fig_2745_489_peg_3110 and fig_2745_489_peg_483).
- H+ + 2-Methyl-4-amino-5-hydroxymethylpyrimidine diphosphate + 4-Methyl-5-(2-phosphoethyl)-thiazole -> Diphosphate + Thiamin monophosphate in the unknownCompartment1. Thiamine-phosphate diphosphorylase (EC 2.5.1.3), encoded by fig_2745_489_peg_3903.
- ATP + Thiamin monophosphate -> ADP + Thiamine diphosphate in the unknownCompartment1. Thiamine-phosphate kinase (EC 2.7.4.16), encoded by fig_2745_489_peg_2869 or fig_2745_489_peg_744.
- H2O + Thiamine diphosphate -> Phosphate + H+ + Thiamin monophosphate in the unknownCompartment1. Thiamin pyrophosphatase (EC 3.6.1.15), encoded by fig_2745_489_peg_1371.
- ATP + H+ + Nicotinamide adenine dinucleotide phosphate - reduced + 1-deoxy-D-xylulose 5-phosphate + IscS with bound sulfur + Dehydroglycine -> 2 H2O + Nicotinamide adenine dinucleotide phosphate + AMP + Diphosphate + CO2 + 4-Methyl-5-(2-phosphoethyl)-thiazole + IscS sulfur acceptor protein in the unknownCompartment1. Thiazole phosphate synthesis, encoded by fig_2745_489_peg_3903 or (fig_2745_489_peg_1485 and fig_2745_489_peg_285) or (fig_2745_489_peg_285 and fig_2745_489_peg_2869) or (fig_2745_489_peg_3903 and fig_2745_489_peg_851) or (fig_2745_489_peg_1485 and fig_2745_489_peg_285 and fig_2745_489_peg_2869).
- L-Cysteine + IscS sulfur acceptor protein -> L-Alanine + IscS with bound sulfur in the unknownCompartment1. ISC Cysteine desulfuration, encoded by fig_2745_489_peg_285.
- [2Fe-1S] desulfurated iron-sulfur cluster + IscS with bound sulfur + IscU scaffold protein -> 4 H+ + IscS sulfur acceptor protein + IscU with bound [2Fe-2S] cluster in the unknownCompartment1. ISC [2Fe-2S] regeneration, encoded by fig_2745_489_peg_285.
- Flavin adenine dinucleotide reduced + 2 Fe2+ + 2 IscS with bound sulfur + IscU with bound [2Fe-2S] cluster -> 6 H+ + Flavin adenine dinucleotide oxidized + 2 IscS sulfur acceptor protein + IscU with two bound [2Fe-2S] clusters in the unknownCompartment1. ISC [2Fe-2S] Synthesis II, encoded by fig_2745_489_peg_285.
- 2 H+ + Flavin adenine dinucleotide reduced + IscU with two bound [2Fe-2S] clusters -> Flavin adenine dinucleotide oxidized + IscU with bound [4Fe-4S] cluster in the unknownCompartment1. ISC [4Fe-4S] Reduction, no gene assigned.
- 4 H+ + IscU with bound [4Fe-4S] cluster -> [4Fe-4S] iron-sulfur cluster + IscU scaffold protein in the unknownCompartment1. ISC [4Fe-4S] Transfer, encoded by fig_2745_489_peg_286.
- H+ + Nicotinamide adenine dinucleotide + 2 S-Adenosyl-L-methionine + [4Fe-4S] iron-sulfur cluster + Octanoate (protein bound) -> Nicotinamide adenine dinucleotide - reduced + 2 5'-Deoxyadenosine + 2 L-Methionine + 2 Fe2+ + [2Fe-2S] iron-sulfur cluster + Lipoate (protein bound) in the unknownCompartment1. Lipoate synthase, encoded by fig_2745_489_peg_1954.
- S-Adenosyl-L-methionine + Dethiobiotin + [2Fe-2S] iron-sulfur cluster -> H+ + 5'-Deoxyadenosine + L-Methionine + Biotin + [2Fe-1S] desulfurated iron-sulfur cluster in the unknownCompartment1. Biotin synthase, encoded by fig_2745_489_peg_3466.
- ATP + H2O + [2Fe-1S] desulfurated iron-sulfur cluster + SufBCD scaffold complex + SufSE with bound sulfur -> ADP + Phosphate + 5 H+ + SufBCD with bound [2Fe-2S] cluster + SufSE sulfur acceptor complex in the unknownCompartment1. SUF [2Fe-2S] regeneration, encoded by (fig_2745_489_peg_2031 and fig_2745_489_peg_3691 and fig_2745_489_peg_3692) or (fig_2745_489_peg_2031 and fig_2745_489_peg_3690 and fig_2745_489_peg_3691 and fig_2745_489_peg_3692) or (fig_2745_489_peg_2031 and fig_2745_489_peg_3691 and fig_2745_489_peg_3692 and fig_2745_489_peg_3693) or (fig_2745_489_peg_2031 and fig_2745_489_peg_3690 and fig_2745_489_peg_3691 and fig_2745_489_peg_3692 and fig_2745_489_peg_3693).
- ATP + H2O + Flavin adenine dinucleotide reduced + 2 Fe2+ + SufBCD with bound [2Fe-2S] cluster + 2 SufSE with bound sulfur -> ADP + Phosphate + 7 H+ + Flavin adenine dinucleotide oxidized + 2 SufSE sulfur acceptor complex + SufBCD with two bound [2Fe-2S] clusters in the unknownCompartment1. SUF [2Fe-2S] Synthesis II, encoded by (fig_2745_489_peg_2031 and fig_2745_489_peg_3691 and fig_2745_489_peg_3692) or (fig_2745_489_peg_2031 and fig_2745_489_peg_3690 and fig_2745_489_peg_3691 and fig_2745_489_peg_3692) or (fig_2745_489_peg_2031 and fig_2745_489_peg_3691 and fig_2745_489_peg_3692 and fig_2745_489_peg_3693) or (fig_2745_489_peg_2031 and fig_2745_489_peg_3690 and fig_2745_489_peg_3691 and fig_2745_489_peg_3692 and fig_2745_489_peg_3693).
- 2 H+ + Flavin adenine dinucleotide reduced + SufBCD with two bound [2Fe-2S] clusters -> Flavin adenine dinucleotide oxidized + SufBCD with bound [4Fe-4S] cluster in the unknownCompartment1. SUF [4Fe-4S] Reduction, encoded by (fig_2745_489_peg_3691 and fig_2745_489_peg_3692) or (fig_2745_489_peg_3690 and fig_2745_489_peg_3691 and fig_2745_489_peg_3692).
- 4 H+ + SufBCD with bound [4Fe-4S] cluster -> [4Fe-4S] iron-sulfur cluster + SufBCD scaffold complex in the unknownCompartment1. SUF [4Fe-4S] Transfer, encoded by fig_2745_489_peg_3690 and fig_2745_489_peg_3691 and fig_2745_489_peg_3692.
- L-Cysteine + SufSE sulfur acceptor complex -> L-Alanine + SufSE with bound sulfur in the unknownCompartment1. SUF Cysteine desulfuration, encoded by fig_2745_489_peg_2031 or (fig_2745_489_peg_2031 and fig_2745_489_peg_3693).
- 4 H+ + SufBCD with bound [2Fe-2S] cluster -> [2Fe-2S] iron-sulfur cluster + SufBCD scaffold complex in the unknownCompartment1. SUF [2Fe-2S] Transfer, encoded by fig_2745_489_peg_3690 and fig_2745_489_peg_3691 and fig_2745_489_peg_3692.
- Dethiobiotin + 2 Sulfur <-> Hydrogen sulfide + Biotin in the unknownCompartment1. Biotin synthase (EC 2.8.1.6), no gene assigned.
- H2O + 5'-Deoxyadenosine -> 5'-deoxyribose + Adenine in the unknownCompartment1. 5'-deoxyadenosine nuclosidase, encoded by fig_2745_489_peg_177.
- Fe2+ + Protoporphyrin -> 2 H+ + Protoheme in the unknownCompartment1. Ferrochelatase (EC 4.99.1.1), encoded by fig_2745_489_peg_3186.
- H2O + Farnesyl diphosphate + Protoheme -> Diphosphate + Heme O in the unknownCompartment1. Heme O synthase (EC 2.5.1.-), encoded by fig_2745_489_peg_2118 or fig_2745_489_peg_543.
- Fe2+ + Sirohydrochlorin -> 3 H+ + Siroheme in the unknownCompartment1. Sirohydrochlorin ferrochelatase (EC 4.99.1.4), encoded by fig_2745_489_peg_1888 or fig_2745_489_peg_441.
- 4 H+ + IscU with bound [2Fe-2S] cluster -> [2Fe-2S] iron-sulfur cluster + IscU scaffold protein in the unknownCompartment1. ISC [2Fe-2S] Transfer, encoded by fig_2745_489_peg_286.
- ATP + L-Glutamate + Dihydropteroate -> ADP + Phosphate + H+ + 7,8-Dihydrofolate in the unknownCompartment1. Dihydrofolate synthase (EC 6.3.2.17), encoded by fig_2745_489_peg_1909.
- H+ + Nicotinamide adenine dinucleotide phosphate - reduced + 7,8-Dihydrofolate <-> Nicotinamide adenine dinucleotide phosphate + 5,6,7,8-Tetrahydrofolate in the unknownCompartment1. Dihydrofolate reductase (EC 1.5.1.3), encoded by fig_2745_489_peg_3011 or fig_2745_489_peg_3156.
- ATP + L-Glutamate + L-Cysteine -> ADP + Phosphate + H+ + Gamma-L-Glutamyl-L-cysteine in the unknownCompartment1. Gamma-glutamylcysteine synthetase (EC 6.3.2.2), encoded by fig_2745_489_peg_3897.
- ATP + Glycine + Gamma-L-Glutamyl-L-cysteine -> ADP + Phosphate + H+ + Reduced glutathione in the unknownCompartment1. Glutathione synthetase (EC 6.3.2.3), encoded by fig_2745_489_peg_2530.
- H+ + Nicotinamide adenine dinucleotide phosphate - reduced + Oxidized glutathione <-> Nicotinamide adenine dinucleotide phosphate + 2 Reduced glutathione in the unknownCompartment1. Glutathione oxidoreductase (EC 1.8.1.7), encoded by fig_2745_489_peg_2015.
- ATP + L-Glutamate + TRNA (Glu) -> AMP + Diphosphate + L-Glutamyl-tRNA(Glu) in the unknownCompartment1. Glutamyl-tRNA synthetase (EC 6.1.1.24), encoded by fig_2745_489_peg_1297 or fig_2745_489_peg_995.
- H+ + Nicotinamide adenine dinucleotide phosphate - reduced + L-Glutamyl-tRNA(Glu) -> Nicotinamide adenine dinucleotide phosphate + L-Glutamate 1-semialdehyde + TRNA (Glu) in the unknownCompartment1. Glutamyl-tRNA reductase (EC 1.2.1.70), encoded by fig_2745_489_peg_1489.
- L-Glutamate 1-semialdehyde <-> 5-Amino-4-oxopentanoate in the unknownCompartment1. Glutamate-1-semialdehyde aminotransferase (EC 5.4.3.8), encoded by fig_2745_489_peg_2478.
- 2 5-Amino-4-oxopentanoate -> 2 H2O + H+ + Porphobilinogen in the unknownCompartment1. Porphobilinogen synthase (EC 4.2.1.24), encoded by fig_2745_489_peg_3161.
- H2O + 4 Porphobilinogen -> 4 Ammonium + Hydroxymethylbilane in the unknownCompartment1. Hydroxymethylbilane synthase (EC 4.3.1.8), encoded by fig_2745_489_peg_885.
- Hydroxymethylbilane -> H2O + Uroporphyrinogen III in the unknownCompartment1. Uroporphyrinogen-III synthase (EC 4.2.1.75), encoded by fig_2745_489_peg_886.
- 2 S-Adenosyl-L-methionine + Uroporphyrinogen III -> H+ + 2 S-Adenosyl-L-homocysteine + Dihydrosirohydrochlorin in the unknownCompartment1. Uroporphyrinogen methyltransferase (EC 2.1.1.107), encoded by fig_2745_489_peg_1888 or fig_2745_489_peg_441 or fig_2745_489_peg_887.
- Nicotinamide adenine dinucleotide + Dihydrosirohydrochlorin -> H+ + Nicotinamide adenine dinucleotide - reduced + Sirohydrochlorin in the unknownCompartment1. Sirohydrochlorin dehydrogenase (NAD) (EC 1.3.1.76), encoded by fig_2745_489_peg_1888 or fig_2745_489_peg_441.
- 4 H+ + Uroporphyrinogen III -> 4 CO2 + Coproporphyrinogen III in the unknownCompartment1. Uroporphyrinogen decarboxylase (uroporphyrinogen III) (EC 4.1.1.37), encoded by fig_2745_489_peg_812.
- O2 + 2 H+ + Coproporphyrinogen III -> 2 H2O + 2 CO2 + Protoporphyrinogen IX in the unknownCompartment1. Coproporphyrinogen oxidase (O2 required) (EC 1.3.3.3), encoded by fig_2745_489_peg_301.
- 1.5 O2 + Protoporphyrinogen IX -> 3 H2O + Protoporphyrin in the unknownCompartment1. Protoporphyrinogen oxidase (aerobic) (EC 1.3.3.4), encoded by fig_2745_489_peg_1487 or fig_2745_489_peg_2475.
- 2 S-Adenosyl-L-methionine + Coproporphyrinogen III -> 2 CO2 + 2 5'-Deoxyadenosine + 2 L-Methionine + Protoporphyrinogen IX in the unknownCompartment1. Oxygen Independent coproporphyrinogen-III oxidase (EC 1.3.99.22), encoded by fig_2745_489_peg_2482.
- L-Glutamate + 2-Oxo-3-hydroxy-4-phosphobutanoate <-> 2-Oxoglutarate + O-Phospho-4-hydroxy-L-threonine in the unknownCompartment1. O-Phospho-4-hydroxy-L-threonine:2-oxoglutarate aminotransferase (EC 2.6.1.52), encoded by fig_2745_489_peg_3834.
- H2O + O-Phospho-4-hydroxy-L-threonine -> Phosphate + 4-Hydroxy-L-threonine in the unknownCompartment1. 4-Hydroxy-L-threonine synthase (EC 4.2.3.1), encoded by fig_2745_489_peg_3399.
- H2O + 5-amino-1-(5-phospho-D-ribosyl)imidazole -> 4 H+ + 4-Amino-2-methyl-5-phosphomethylpyrimidine + 2 Formate in the unknownCompartment1. 4-amino-2-methyl-5-phosphomethylpyrimidine synthetase, encoded by fig_2745_489_peg_569.
- ATP + 4-Amino-2-methyl-5-phosphomethylpyrimidine -> ADP + 2-Methyl-4-amino-5-hydroxymethylpyrimidine diphosphate in the unknownCompartment1. Phosphomethylpyrimidine kinase (EC 2.7.4.7), encoded by fig_2745_489_peg_2476 or fig_2745_489_peg_870.
- H2O + 2-Methyl-4-amino-5-hydroxymethylpyrimidine diphosphate -> Phosphate + H+ + 4-Amino-2-methyl-5-phosphomethylpyrimidine in the unknownCompartment1. 2-Methyl-4-amino-5-hydroxymethylpyrimidine diphosphatase, encoded by fig_2745_489_peg_1371.
- H2O + Nicotinamide adenine dinucleotide + 5-amino-1-(5-phospho-D-ribosyl)imidazole -> 3 H+ + Nicotinamide adenine dinucleotide - reduced + 4-Amino-2-methyl-5-phosphomethylpyrimidine + 2 Formate in the unknownCompartment1. 4-amino-2-methyl-5-phosphomethylpyrimidine synthetase, encoded by fig_2745_489_peg_569.
- H+ + L-Aspartate -> CO2 + Beta-Alanine in the unknownCompartment1. Aspartate 1-decarboxylase (EC 4.1.1.15), encoded by fig_2745_489_peg_381 or fig_2745_489_peg_986.
- ATP + Beta-Alanine + (R)-Pantoate -> H+ + AMP + Diphosphate + (R)-Pantothenate in the unknownCompartment1. Pantothenate synthase (EC 6.3.2.1), encoded by fig_2745_489_peg_987.
- ATP + (R)-Pantothenate -> ADP + H+ + D-4'-Phosphopantothenate in the unknownCompartment1. Pantothenate kinase (EC 2.7.1.33), encoded by fig_2745_489_peg_2441.
- L-Cysteine + CTP + D-4'-Phosphopantothenate -> H+ + Diphosphate + CMP + N-((R)-4-Phosphopantothenoyl)-L-cysteine in the unknownCompartment1. Phosphopantothenate-cysteine ligase (EC 6.3.2.5), encoded by fig_2745_489_peg_3429.
- H+ + N-((R)-4-Phosphopantothenoyl)-L-cysteine -> CO2 + Pantetheine 4'-phosphate in the unknownCompartment1. Phosphopantothenoylcysteine decarboxylase (EC 4.1.1.36), encoded by fig_2745_489_peg_3429.
- ATP + H+ + Pantetheine 4'-phosphate -> Diphosphate + Dephospho-CoA in the unknownCompartment1. Pantetheine-phosphate adenylyltransferase (EC 2.7.7.3), encoded by fig_2745_489_peg_1103.
- ATP + Dephospho-CoA -> ADP + H+ + Coenzyme A in the unknownCompartment1. Dephospho-CoA kinase (EC 2.7.1.24), encoded by fig_2745_489_peg_2094.
- L-Aspartate + Ubiquinone-8 -> H+ + Iminoaspartate + Ubiquinol-8 in the unknownCompartment1. L-aspartate oxidase, encoded by fig_2745_489_peg_2713.
- Dihydroxyacetone phosphate + Iminoaspartate -> Phosphate + 2 H2O + Quinolinate in the unknownCompartment1. Quinolinate synthase (EC 2.5.1.72), encoded by fig_2745_489_peg_3676.
- 2 H+ + 5-Phospho-alpha-D-ribose 1-diphosphate + Quinolinate -> Diphosphate + CO2 + Nicotinate D-ribonucleotide in the unknownCompartment1. Nicotinate-nucleotide diphosphorylase (carboxylating) (EC 2.4.2.19), encoded by fig_2745_489_peg_758.
- L-Aspartate + Menaquinone 8 -> H+ + Menaquinol 8 + Iminoaspartate in the unknownCompartment1. L-aspartate oxidase, encoded by fig_2745_489_peg_2713.
- L-Aspartate + Fumarate -> H+ + Succinate + Iminoaspartate in the unknownCompartment1. L-aspartate oxidase (EC 1.5.99), encoded by fig_2745_489_peg_2713.
- O2 + L-Aspartate -> Hydrogen peroxide + H+ + Iminoaspartate in the unknownCompartment1. L-aspartate oxidase (EC 1.4.3.16), encoded by fig_2745_489_peg_2713.
- L-Cysteine + Dethiobiotin -> 2 H+ + L-Alanine + Biotin in the unknownCompartment1. Biotin synthase (ala-L producing), encoded by fig_2745_489_peg_3466.
- S-Adenosyl-L-methionine + Dethiobiotin + Sulfur -> H+ + 5'-Deoxyadenosine + L-Methionine + Biotin in the unknownCompartment1. Biotin synthase (EC 2.8.1.6), encoded by fig_2745_489_peg_3466.
- ATP + H+ + Cobinamide <-> Inorganic triphosphate + Adenosyl cobinamide in the unknownCompartment1. Cobinamide adenyltransferase (EC 2.5.1.17), encoded by fig_2745_489_peg_2254.
- ATP + H+ + Cob(I)alamin <-> Inorganic triphosphate + Adenosylcobalamin in the unknownCompartment1. Cob(I)alamin adenosyltransferase (EC 2.5.1.17), encoded by fig_2745_489_peg_2254.
- ATP + H2O + Cobinamide -> Phosphate + Diphosphate + Adenosyl cobinamide in the unknownCompartment1. Cobinamide adenyltransferase, encoded by fig_2745_489_peg_2254.
- ATP + H2O + Cob(I)alamin -> Phosphate + Diphosphate + Adenosylcobalamin in the unknownCompartment1. Cob(I)alamin adenosyltransferase (EC 2.5.1.17), encoded by fig_2745_489_peg_2254.
- Chorismate -> Pyruvate + 4-Hydroxybenzoate in the unknownCompartment1. Chorismate pyruvate lyase (EC 4.1.3.40), encoded by fig_2745_489_peg_3533.
- 4-Hydroxybenzoate + All-trans-Octaprenyl diphosphate -> Diphosphate + 3-Octaprenyl-4-hydroxybenzoate in the unknownCompartment1. Hydroxybenzoate octaprenyltransferase (EC 2.5.1.39), encoded by fig_2745_489_peg_3534.
- H+ + 3-Octaprenyl-4-hydroxybenzoate -> CO2 + 2-Octaprenylphenol in the unknownCompartment1. Octaprenyl-hydroxybenzoate decarboxylase (EC 4.1.1.98), encoded by fig_2745_489_peg_3154.
- 0.5 O2 + 2-Octaprenylphenol -> 2-Octaprenyl-6-hydroxyphenol in the unknownCompartment1. 2-Octaprenylphenol hydroxylase, encoded by fig_2745_489_peg_3167.
- D-Ribulose 5-phosphate -> H+ + Formate + 3,4-dihydroxy-2-butanone 4-phosphate in the unknownCompartment1. 3,4-Dihydroxy-2-butanone-4-phosphate synthase (EC 4.1.99.12), encoded by fig_2745_489_peg_1745 or fig_2745_489_peg_741.
- 3,4-dihydroxy-2-butanone 4-phosphate + 4-(1-D-Ribitylamino)-5-aminouracil -> Phosphate + 2 H2O + 6,7-Dimethyl-8-(1-D-ribityl)lumazine in the unknownCompartment1. Riboflavin synthase (EC 2.5.1.78), encoded by fig_2745_489_peg_2804 or fig_2745_489_peg_3873 or fig_2745_489_peg_742.
- 2 6,7-Dimethyl-8-(1-D-ribityl)lumazine -> Riboflavin + 4-(1-D-Ribitylamino)-5-aminouracil in the unknownCompartment1. Riboflavin synthase (EC 2.5.1.9), encoded by fig_2745_489_peg_3873.
- ATP + Riboflavin -> ADP + H+ + FMN in the unknownCompartment1. Riboflavin kinase (EC 2.7.1.26), encoded by fig_2745_489_peg_2147 or fig_2745_489_peg_2339.
- ATP + H+ + FMN -> Diphosphate + Flavin adenine dinucleotide oxidized in the unknownCompartment1. FMN adenylyltransferase (EC 2.7.7.2), encoded by fig_2745_489_peg_2339.
- H+ + Nicotinamide adenine dinucleotide - reduced + 1-hydroxy-2-methyl-2-(E)-butenyl 4-diphosphate -> H2O + Nicotinamide adenine dinucleotide + Dimethylallyl diphosphate in the unknownCompartment1. 1-hydroxy-2-methyl-2-(E)-butenyl 4-diphosphate reductase (dmpp) (EC 1.17.1.2), encoded by fig_2745_489_peg_2100.
- Isopentenyl diphosphate + Dimethylallyl diphosphate -> Diphosphate + Geranyl diphosphate in the unknownCompartment1. Dimethylallyltranstransferase (EC 2.5.1.1), encoded by fig_2745_489_peg_805.
- Isopentenyl diphosphate + Geranyl diphosphate -> Diphosphate + Farnesyl diphosphate in the unknownCompartment1. Geranyltranstransferase (EC 2.5.1.10), encoded by fig_2745_489_peg_805.
- Farnesyl diphosphate + 5 Isopentenyl diphosphate -> 5 Diphosphate + All-trans-Octaprenyl diphosphate in the unknownCompartment1. Octaprenyl pyrophosphate synthase (EC 2.5.1.90), encoded by fig_2745_489_peg_2346.
- H+ + 1,4-Dihydroxy-2-naphthoate + All-trans-Octaprenyl diphosphate -> Diphosphate + CO2 + 2-Demethylmenaquinol 8 in the unknownCompartment1. 1,4-dihydroxy-2-naphthoate octaprenyltransferase (EC 2.5.1.74), encoded by fig_2745_489_peg_3484.
- S-Adenosyl-L-methionine + 2-Demethylmenaquinol 8 -> H+ + S-Adenosyl-L-homocysteine + Menaquinol 8 in the unknownCompartment1. S-adenosylmethione:2-demthylmenaquinole methyltransferase (menaquinone 8) (EC 2.1.1.163), encoded by fig_2745_489_peg_3169.
- Farnesyl diphosphate + 8 Isopentenyl diphosphate -> 8 Diphosphate + Undecaprenyl diphosphate in the unknownCompartment1. Undecaprenyl diphosphate synthase (EC 2.5.1, 2.5.1.31, 2.5.1.), encoded by fig_2745_489_peg_3138.
- Isopentenyl diphosphate <-> Dimethylallyl diphosphate in the unknownCompartment1. Isopentenyl-diphosphate D-isomerase (EC 5.3.3.2), encoded by fig_2745_489_peg_266.
- H2O + Nicotinamide adenine dinucleotide + D-Erythrose 4-phosphate <-> 2 H+ + Nicotinamide adenine dinucleotide - reduced + 4-Phospho-D-erythronate in the unknownCompartment1. Erythrose 4-phosphate dehydrogenase (EC 1.2.1.72), encoded by fig_2745_489_peg_3242 or fig_2745_489_peg_3820.
- Nicotinamide adenine dinucleotide + 4-Phospho-D-erythronate <-> H+ + Nicotinamide adenine dinucleotide - reduced + 2-Oxo-3-hydroxy-4-phosphobutanoate in the unknownCompartment1. Erythronate 4-phosphate (4per) dehydrogenase (EC 1.1.1.290), encoded by fig_2745_489_peg_3394.
- H+ + Nicotinamide adenine dinucleotide - reduced + Flavin adenine dinucleotide oxidized -> Nicotinamide adenine dinucleotide + Flavin adenine dinucleotide reduced in the unknownCompartment1. FAD reductase (EC 1.5.1.45), encoded by fig_2745_489_peg_3155 or fig_2745_489_peg_3904.
- Flavin adenine dinucleotide reduced + 2 Fe3+ -> 2 H+ + Flavin adenine dinucleotide oxidized + 2 Fe2+ in the unknownCompartment1. Fe(III) reduction, encoded by fig_2745_489_peg_3155.
- H2O + Reduced glutathione -> Cys-Gly + L-Glutamate in the unknownCompartment3. Glutathione hydralase (periplasmic) (EC 3.4.19, 3.4.19.13), encoded by fig_2745_489_peg_2314.
- H2O + GTP -> H+ + Formate + 2-Amino-4-hydroxy-6-(erythro-1,2,3-trihydroxypropyl)dihydropteridine triphosphate in the unknownCompartment1. GTP cyclohydrolase I (EC 3.5.4.16), encoded by fig_2745_489_peg_3097 or fig_2745_489_peg_3469.
- H2O + 2-Amino-4-hydroxy-6-(erythro-1,2,3-trihydroxypropyl)dihydropteridine triphosphate -> H+ + Diphosphate + Dihydroneopterin monophosphate in the unknownCompartment1. Dihydroneopterin triphosphate pyrophosphatase (EC 3.6.1.67), encoded by fig_2745_489_peg_3018 or fig_2745_489_peg_3354 or fig_2745_489_peg_3570 or fig_2745_489_peg_781 or fig_2745_489_peg_94.
- H2O + Dihydroneopterin monophosphate -> Phosphate + Dihydroneopterin in the unknownCompartment1. Dihydroneopterin monophosphate dephosphorylase (EC 3.6.1.-), encoded by fig_2745_489_peg_3018 or fig_2745_489_peg_3570 or fig_2745_489_peg_781 or fig_2745_489_peg_94.
- 3 H2O + GTP -> 2 H+ + Diphosphate + Formate + 2,5-Diamino-6-(ribosylamino)-4-(3H)-pyrimidinone 5'-phosphate in the unknownCompartment1. GTP cyclohydrolase II (25drapp) (EC 3.5.4.25), encoded by fig_2745_489_peg_1745.
- H2O + H+ + 2,5-Diamino-6-(ribosylamino)-4-(3H)-pyrimidinone 5'-phosphate -> Ammonium + 5-Amino-6-(5'-phosphoribosylamino)uracil in the unknownCompartment1. Diaminohydroxyphosphoribosylaminopryrimidine deaminase (25drapp) (EC 3.5.4.26), encoded by fig_2745_489_peg_1744.
- H+ + Nicotinamide adenine dinucleotide phosphate - reduced + 5-Amino-6-(5'-phosphoribosylamino)uracil -> Nicotinamide adenine dinucleotide phosphate + 5-Amino-6-(5'-phosphoribitylamino)uracil in the unknownCompartment1. 5-amino-6-(5-phosphoribosylamino)uracil reductase (EC 1.1.1.193), encoded by fig_2745_489_peg_1744 or fig_2745_489_peg_3873 or fig_2745_489_peg_740.
- H2O + 5-Amino-6-(5'-phosphoribitylamino)uracil -> Phosphate + 4-(1-D-Ribitylamino)-5-aminouracil in the unknownCompartment1. Pyrimidine phosphatase (EC 3.1.3.-), encoded by fig_2745_489_peg_3873.
- ATP + GTP -> H+ + AMP + Guanosine 3'-diphosphate 5'-triphosphate in the unknownCompartment1. GTP diphosphokinase (EC 2.7.6.5), encoded by fig_2745_489_peg_3589.
- H2O + Guanosine 3'-diphosphate 5'-triphosphate -> Phosphate + H+ + Guanosine 3',5'-bis(diphosphate) in the unknownCompartment1. Guanosine-5'-triphosphate,3'-diphosphate diphosphatase (EC 3.6.1.40), encoded by fig_2745_489_peg_3152.
- H2O + Guanosine 3',5'-bis(diphosphate) -> Diphosphate + GDP in the unknownCompartment1. Guanosine-3',5'-bis(diphosphate) 3'-diphosphatase (EC 3.1.7.2), encoded by fig_2745_489_peg_1712.
- H+ + Nicotinamide adenine dinucleotide - reduced + 1-hydroxy-2-methyl-2-(E)-butenyl 4-diphosphate -> H2O + Nicotinamide adenine dinucleotide + Isopentenyl diphosphate in the unknownCompartment1. 1-hydroxy-2-methyl-2-(E)-butenyl 4-diphosphate reductase (ipdp) (EC 1.17.1.2), encoded by fig_2745_489_peg_2100 or fig_2745_489_peg_2335.
- H+ + Octanoyl-ACP (n-C8:0ACP) -> Acyl carrier protein + Octanoate (protein bound) in the unknownCompartment1. Lipoyl(octanoyl) transferase, encoded by fig_2745_489_peg_1955.
- H2O + 3-Methyl-2-oxobutanoate + 5,10-Methylenetetrahydrofolate -> 2-Dehydropantoate + 5,6,7,8-Tetrahydrofolate in the unknownCompartment1. 3-methyl-2-oxobutanoate hydroxymethyltransferase (EC 2.1.2.11), encoded by fig_2745_489_peg_988.
- H+ + Nicotinamide adenine dinucleotide phosphate - reduced + 2-Dehydropantoate -> Nicotinamide adenine dinucleotide phosphate + (R)-Pantoate in the unknownCompartment1. 2-dehydropantoate 2-reductase (EC 1.1.1.169), encoded by fig_2745_489_peg_3074.
- H2O + Nicotinamide adenine dinucleotide -> 2 H+ + AMP + NMN in the unknownCompartment1. NAD diphosphatase (EC 3.6.1.9), encoded by fig_2745_489_peg_2074 or fig_2745_489_peg_597.
- ATP + H+ + NMN -> Nicotinamide adenine dinucleotide + Diphosphate in the unknownCompartment1. Nicotinamide-nucleotide adenylyltransferase (EC 2.7.7.18), encoded by fig_2745_489_peg_1977.
- ATP + Nicotinamide adenine dinucleotide -> ADP + H+ + Nicotinamide adenine dinucleotide phosphate in the unknownCompartment1. NAD kinase (EC 2.7.1.23), encoded by fig_2745_489_peg_1557.
- ATP + Ammonium + Deamino-NAD+ -> H+ + Nicotinamide adenine dinucleotide + AMP + Diphosphate in the unknownCompartment1. NAD synthase (nh3) (EC 6.3.1.5), encoded by fig_2745_489_peg_2327 or fig_2745_489_peg_3684.
- O-Succinylbenzoyl-CoA -> Coenzyme A + 1,4-Dihydroxy-2-naphthoate in the unknownCompartment1. Naphthoate synthase (EC 4.1.3.36), no gene assigned.
- ATP + N Ribosylnicotinamide C11H15N2O5 -> ADP + H+ + NMN in the unknownCompartment1. Ribosylnicotinamide kinase (EC 2.7.1.22), encoded by fig_2745_489_peg_2846.
- Nicotinamide adenine dinucleotide phosphate - reduced + S-Adenosyl-L-methionine + L-Tyrosine -> H+ + Nicotinamide adenine dinucleotide phosphate + 5'-Deoxyadenosine + L-Methionine + P-Cresol + Dehydroglycine in the unknownCompartment1. Tyrosine lyase (EC 4.1.99.19), encoded by fig_2745_489_peg_853.

Subsystem: Cofactor and Prosthetic Group Biosynthesis